Path2Models BMID000000140595: Indole alkaloid biosynthesis
Organism: Desulfovibrio vulgaris (strain Miyazaki F / DSM 19637)
1 reaction and 1 gene.
The model assigns no subsystems; reactions are grouped by the KEGG pathway of their KEGG reaction, so a group may be only a fragment of its pathway. Arrows are two-way because the pipeline did not curate directions.

1. L-Tryptophan decarboxy-lyase (MNXR3344_i), EC 4.1.1.28
   H(+) + L-tryptophan zwitterion <=> CO(2) + tryptaminium  (intracellular)
   Genes: DvMF_2916
   KEGG R00685